1316414.3 (emmamglass/PATHGENN): Pentose phosphate pathway
Organism: Enterococcus sp. HSIEG1
21 reactions and 45 genes.
The model file names no subsystems; reactions are grouped by the subsystem or pathway that their identifiers have in BiGG, VMH, KEGG or MetaCyc, so a group may be only a fragment of its pathway.
The model names genes by KEGG entries, such as pvl:AOB99_08105. These are probably homologs, not this organism's own genes.

1. Ribokinase (rxn33469_c), EC 2.7.1.15
   ATP + D-Ribose <=> ADP + H+ + ribose-5-phosphate  (cytosol)
   Genes: pvl:AOB99_08105 or pcib:F9282_09580 or prag:EKN56_09695 or mbj:KQ51_01759 or ega:AL523_01305

2. 5-phosphoribose pyrophosphorylase (rxn38273_c), EC 2.7.6.1
   ATP + ribose-5-phosphate <=> PRPP + AMP + H+  (cytosol)
   Genes: ega:AL523_04715 or ecas:ECBG_02977 or ecas:ECBG_02337

3. 5-phosphoribose isomerase (rxn38284_c), EC 5.3.1.6
   ribose-5-phosphate <=> D-Ribulose5-phosphate  (cytosol)
   Genes: ecas:ECBG_01379 or sde:Sde_0612

4. Erythrose-4-Phosphate Epimerase (rxn28146_c), EC 5.1.3.1
   D-Ribulose5-phosphate <=> D-Xylulose5-phosphate  (cytosol)
   Genes: ecas:ECBG_02953 or cml:BN424_1535

5. Transketolase (rxn34273_c), EC 2.2.1.1
   D-Xylulose5-phosphate + alpha-D-Ribose 5-phosphate <=> Glyceraldehyde3-phosphate + Sedoheptulose7-phosphate  (cytosol)
   Genes: ega:AL523_13285 or apv:Apar_0129

6. D-Fructose 6-phosphate:D-glyceraldehyde-3-phosphate glycolaldehyde transferase (rxn27536_c), EC 2.2.1.1
   D-Xylulose5-phosphate + D-Erythrose4-phosphate <=> 6-O-phosphonato-beta-D-fructofuranose + Glyceraldehyde3-phosphate  (cytosol)
   Genes: ega:AL523_13285 or apv:Apar_0129

7. 2-Dehydro-3-Deoxy-D-Gluconate-6-Phosphate D-Glyceraldehyde-3-Phosphate-Lyase (rxn03884_c), EC 4.1.2.-, 4.1.2.14
   2-Keto-3-deoxy-6-phosphogluconate <=> Pyruvate + Glyceraldehyde3-phosphate  (cytosol)
   Genes: crn:CAR_c23550 or egv:EGCR1_15045 or fmo:C4N19_01595 or ciu:G4D55_00855 or ega:AL523_11640 or efl:EF62_2598 or str:Sterm_3865 or ega:AL523_01440

8. 2-Deoxy-D-Ribose-5-Phosphate Acetaldehyde-Lyase (D-Glyceraldehyde-3-Phosphate-Forming) (rxn00784_c), EC 4.1.2.4
   deoxyribose-5-phosphate <=> Acetaldehyde + Glyceraldehyde3-phosphate  (cytosol)
   Genes: ecas:ECBG_01365 or esg:EsVE80_03400

9. D-Arabino-Hex-3-Ulose-6-Phosphate Isomerase (rxn16622_c), EC 5.3.1.27
   D-arabino-6-Phospho-hex-3-ulose <=> 6-O-phosphonato-beta-D-fructofuranose  (cytosol)
   Genes: mcub:MCBB_1608 or mhaz:BHR79_04305

10. D-Xylulose 5-Phosphate D-Glyceraldehyde-3-Phosphate-Lyase (Adding Phosphate; Acetyl-Phosphate-Forming) (rxn01187_c), EC 4.1.2.22, 4.1.2.9
   Phosphate + D-Xylulose5-phosphate => H2O + Glyceraldehyde3-phosphate + Acetylphosphate  (cytosol)
   Genes: ecas:ECBG_01553

11. Phosphogluconate Dehydrogenase (Decarboxylating) (rxn38009_c), EC 1.1.1.351, 1.1.1.44
   NADP + 6-Phospho-D-gluconate <=> NADPH + CO2 + D-Ribulose5-phosphate  (cytosol)
   Genes: snu:SPNA45_01674 or ega:AL523_09935 or ega:AL523_01485

12. Phosphoglucomutase (rxn34262_c), EC 5.4.2.2, 5.4.2.7
   Ribose 1-phosphate <=> alpha-D-Ribose 5-phosphate  (cytosol)
   Genes: ecas:ECBG_00703 or vig:BKP57_08595 or ega:AL523_06315 or eav:EH197_05355 or esg:EsVE80_00250 or salx:SALLE_v1c03860

13. Gluconokinase (rxn34226_c), EC 2.7.1.12
   GLCN + ATP <=> 6-Phospho-D-gluconate + ADP + H+  (cytosol)
   Genes: ecas:ECBG_02089

14. 6-Phosphogluconolactonase (rxn19018_c), EC 3.1.1.31
   6-phospho-D-glucono-1-5-lactone + H2O <=> H+ + 6-Phospho-D-gluconate  (cytosol)
   Genes: ecas:ECBG_02426

15. beta-D-Glucose:NADP+ 1-oxoreductase (rxn01109_c), EC 1.1.1.119, 1.1.1.47
   NADP + beta-D-Glucose <=> Gluconolactone + NADPH + H+  (cytosol)
   Genes: dmr:Deima_1274 or pig:EGT29_20780

16. beta-D-Glucose:NAD+ 1-oxoreductase (rxn01108_c), EC 1.1.1.118, 1.1.1.47
   NAD + beta-D-Glucose <=> NADH + H+ + Gluconolactone  (cytosol)
   Genes: dmr:Deima_1274 or pig:EGT29_20780

17. ATP:(R)-glycerate 2-phosphotransferase (rxn27876_c), EC 2.7.1.-, 2.7.1.165, 2.7.1.31
   ATP + Glycerate <=> ADP + H+ + 2-Phospho-D-glycerate  (cytosol)
   Genes: ega:AL523_15435 or ecas:ECBG_00610

18. ATP:2-dehydro-3-deoxy-D-gluconate 6-phosphotransferase (rxn15220_c), EC 2.7.1.45
   ATP + 2-keto-3-deoxygluconate <=> 2-Dehydro-3-deoxy-D-galactonate 6-phosphate + ADP + H+  (cytosol)
   Genes: ecas:ECBG_02093 or ecas:ECBG_00589

19. 6-phosphoglucose dehydrogenase (rxn38115_c), EC 1.1.1.49
   NADP + beta-D-Glucose 6-phosphate <=> NADPH + H+ + 6-phospho-D-glucono-1-5-lactone  (cytosol)
   Genes: ega:AL523_09485

20. 2-Deoxy-D-ribose 1-phosphate 1,5-phosphomutase (rxn01986_c), EC 5.4.2.7
   deoxyribose-1-phosphate <=> deoxyribose-5-phosphate  (cytosol)
   Genes: ega:AL523_06315 or eav:EH197_05355

21. Deoxyribokinase (rxn01987_c), EC 2.7.1.15
   deoxyribose-5-phosphate + ADP + H+ <=> Thyminose + ATP  (cytosol)
   Genes: pvl:AOB99_08105 or pcib:F9282_09580 or prag:EKN56_09695 or mbj:KQ51_01759 or ega:AL523_01305

Genes: pvl:AOB99_08105, pcib:F9282_09580, prag:EKN56_09695, mbj:KQ51_01759, ega:AL523_01305, ecas:ECBG_00703, vig:BKP57_08595, ega:AL523_06315, eav:EH197_05355, esg:EsVE80_00250, salx:SALLE_v1c03860, ecas:ECBG_02089, ega:AL523_04715, ecas:ECBG_02977, ecas:ECBG_02337, ecas:ECBG_02953, cml:BN424_1535, dmr:Deima_1274, pig:EGT29_20780, ega:AL523_13285, apv:Apar_0129, snu:SPNA45_01674, ega:AL523_09935, ega:AL523_01485, crn:CAR_c23550, egv:EGCR1_15045, fmo:C4N19_01595, ciu:G4D55_00855, ega:AL523_11640, efl:EF62_2598, str:Sterm_3865, ega:AL523_01440, ega:AL523_15435, ecas:ECBG_00610, ecas:ECBG_02426, ecas:ECBG_02093, ecas:ECBG_00589, ecas:ECBG_01379, sde:Sde_0612, ecas:ECBG_01365, esg:EsVE80_03400, mcub:MCBB_1608, mhaz:BHR79_04305, ega:AL523_09485, ecas:ECBG_01553